A KEGG organism pathway
Organism: Chlamydia psittaci Mat116 (Prokaryotes > Bacteria > Chlamydiota > Chlamydia)
The steps and any description are KEGG's general ones. This genome's genes are matched to them by orthology.

[Reaction sequence 1]
1) D-Fructose 6-phosphate => D-Glucosamine 6-phosphate. L-Glutamine + D-Fructose 6-phosphate <=> L-Glutamate + D-Glucosamine 6-phosphate (R00768, EC 2.6.1.16). Catalysed by glutamine---fructose-6-phosphate transaminase (isomerizing): AO9_04050.
2) D-Glucosamine 6-phosphate <=> alpha-D-Glucosamine 1-phosphate. alpha-D-Glucosamine 1-phosphate <=> D-Glucosamine 6-phosphate (R02060, EC 5.4.2.10). Catalysed by phosphoglucosamine mutase: glmM (AO9_04055).
3) alpha-D-Glucosamine 1-phosphate => N-Acetyl-alpha-D-glucosamine 1-phosphate. Acetyl-CoA + alpha-D-Glucosamine 1-phosphate <=> CoA + N-Acetyl-alpha-D-glucosamine 1-phosphate (R05332, EC 2.3.1.157). Catalysed by bifunctional UDP-N-acetylglucosamine pyrophosphorylase / glucosamine-1-phosphate N-acetyltransferase: AO9_05180.
4) N-Acetyl-alpha-D-glucosamine 1-phosphate => UDP-N-acetyl-alpha-D-glucosamine. UTP + N-Acetyl-alpha-D-glucosamine 1-phosphate <=> Diphosphate + UDP-N-acetyl-alpha-D-glucosamine (R00416, EC 2.7.7.23). Catalysed by UDP-N-acetylglucosamine/UDP-N-acetylgalactosamine diphosphorylase: AO9_04680; bifunctional UDP-N-acetylglucosamine pyrophosphorylase / glucosamine-1-phosphate N-acetyltransferase: AO9_05180.
5) UDP-N-acetyl-alpha-D-glucosamine => UDP-N-acetyl-3-(1-carboxyvinyl)-D-glucosamine. Phosphoenolpyruvate + UDP-N-acetyl-alpha-D-glucosamine <=> UDP-N-acetyl-3-(1-carboxyvinyl)-D-glucosamine + Orthophosphate (R00660, EC 2.5.1.7). Catalysed by UDP-N-acetylglucosamine 1-carboxyvinyltransferase: AO9_00915.
6) UDP-N-acetyl-3-(1-carboxyvinyl)-D-glucosamine => UDP-N-acetylmuramate. UDP-N-acetylmuramate + NAD+ <=> UDP-N-acetyl-3-(1-carboxyvinyl)-D-glucosamine + NADH + H+ (R03191, EC 1.3.1.98). Catalysed by UDP-N-acetylmuramate dehydrogenase: murB (AO9_03975). Alternatively: UDP-N-acetylmuramate + NADP+ <=> UDP-N-acetyl-3-(1-carboxyvinyl)-D-glucosamine + NADPH + H+ (R03192, EC 1.3.1.98). Catalysed by UDP-N-acetylmuramate dehydrogenase: murB.

[Further reactions]
  N-Acetyl-alpha-D-galactosamine 1-phosphate <=> UDP-N-acetyl-D-galactosamine. UTP + N-Acetyl-alpha-D-galactosamine 1-phosphate <=> Diphosphate + UDP-N-acetyl-D-galactosamine (R10183, EC 2.7.7.83). Catalysed by UDP-N-acetylglucosamine/UDP-N-acetylgalactosamine diphosphorylase: AO9_04680.
  D-Mannose 6-phosphate <=> D-Mannose 1-phosphate (R01818, EC 5.4.2.8). Catalysed by phosphomannomutase: AO9_01805.
  alpha-D-Glucose 6-phosphate <=> beta-D-Fructose 6-phosphate (R02740, EC 5.3.1.9). Catalysed by glucose-6-phosphate isomerase: pgi (AO9_03775).
  alpha-D-Glucose 6-phosphate <=> D-Fructose 6-phosphate (R13199, EC 5.3.1.9). Catalysed by glucose-6-phosphate isomerase: pgi.
  D-Glucose 1-phosphate <=> ADP-glucose. ATP + D-Glucose 1-phosphate <=> Diphosphate + ADP-glucose (R00948, EC 2.7.7.27). Catalysed by glucose-1-phosphate adenylyltransferase: AO9_00695.

[Compounds on the reference map, across all species]
UDP-glucose; D-Glucose; UDP-N-acetyl-alpha-D-glucosamine; UDP-alpha-D-galactose; D-Fructose 6-phosphate; D-Fructose; GDP-mannose; D-Glucose 1-phosphate; CMP-N-acetylneuraminate; N-Acetyl-D-glucosamine; D-Mannose; UDP-glucuronate; D-Xylose; UDP-D-xylose; D-Glucuronate; UDP-N-acetyl-D-galactosamine; D-Arabinose; L-Arabinose; alpha-D-Glucose; N-Acetylneuraminate; D-Mannose 6-phosphate; GDP-L-fucose; D-Glucosamine; D-Galacturonate; D-Glucosamine 6-phosphate; N-Acetyl-D-glucosamine 6-phosphate; GDP-glucose; alpha-D-Galactose 1-phosphate; Chitin; ADP-glucose; CDP-glucose; UDP-D-galacturonate; D-Mannose 1-phosphate; N-Acetyl-D-mannosamine; alpha-D-Glucose 6-phosphate; Pectin; Chitosan; UDP-L-arabinose; GDP-D-mannuronate; alpha-D-Galactose; Ferricytochrome b5; Ferrocytochrome b5; L-Fucose; UDP-N-acetylmuramate; N-Acetyl-D-galactosamine; UDP-N-acetyl-D-mannosamine; CDP-4-dehydro-6-deoxy-D-glucose; GDP-4-dehydro-6-deoxy-D-mannose; UDP-apiose; Chitobiose; CDP-abequose; UDP-L-rhamnose; GDP-L-galactose; 1,4-beta-D-Xylan; Arabinan; N-Acetylmuramate; GDP-6-deoxy-D-talose; L-Fucose 1-phosphate; GDP-6-deoxy-D-mannose; N-Glycoloyl-neuraminate; CDP-3,6-dideoxy-D-glucose; CDP-3,6-dideoxy-D-mannose; CMP-N-glycoloylneuraminate; UDP-alpha-D-galactofuranose; beta-L-Arabinose 1-phosphate; 1-Phospho-alpha-D-galacturonate; UDP-4-dehydro-6-deoxy-D-glucose; N-Acetyl-D-mannosamine 6-phosphate; CDP-4-dehydro-3,6-dideoxy-D-glucose; N-Acetyl-alpha-D-glucosamine 1-phosphate; UDP-N-acetyl-2-amino-2-deoxy-D-glucuronate; UDP-2-acetamido-4-dehydro-2,6-dideoxyglucose; UDP-2-acetamido-4-amino-2,4,6-trideoxy-alpha-D-glucose; UDP-N-acetyl-3-(1-carboxyvinyl)-D-glucosamine; D-Glucuronate 1-phosphate; D-Glucosaminide; alpha-D-Glucosamine 1-phosphate; UDP-N-acetyl-D-mannosaminouronate; N-Acetylneuraminate 9-phosphate; D-Galactosamine 6-phosphate; UDP-6-sulfoquinovose; UDP-N-acetyl-D-galactosaminuronic acid; GDP-L-gulose; UDP-L-Ara4N; UDP-L-Ara4FN; UDP-L-Ara4O; Undecaprenyl phosphate alpha-L-Ara4FN; Undecaprenyl phosphate alpha-L-Ara4N; alpha-D-Arabinopyranose 1-phosphate; N-Acetylmuramic acid 6-phosphate; GDP-D-arabinopyranose; CDP-4-dehydro-3,6-dideoxy-D-glucose epimer; CDP-ascarylose; UDP-4-keto-rhamnose; N-Acetyl-alpha-D-galactosamine 1-phosphate; UDP-L-arabinofuranose; UDP-2,3-diacetamido-2,3-dideoxy-alpha-D-glucuronate; UDP-2,3-diacetamido-2,3-dideoxy-alpha-D-mannuronate; 1,6-Anhydro-N-acetyl-beta-muramate; UDP-2-acetamido-2,6-dideoxy-beta-L-arabino-hexos-4-ulose; UDP-4-amino-4,6-dideoxy-N-acetyl-beta-L-altrosamine; UDP-2,4-bis(acetamido)-2,4,6-trideoxy-beta-L-altropyranose; 2,4-Bis(acetamido)-2,4,6-trideoxy-beta-L-altropyranose; Pseudaminic acid; CMP-pseudaminic acid; UDP-N,N'-diacetylbacillosamine; UDP-2-acetamido-3-amino-2,3-dideoxy-alpha-D-glucuronate; UDP-2-acetamido-2-deoxy-alpha-D-ribo-hex-3-uluronate; N,N'-Diacetyllegionaminate; CMP-N,N'-diacetyllegionaminate; 2,4-Diacetamido-2,4,6-trideoxy-D-mannopyranose; GDP-4-amino-4,6-dideoxy-alpha-D-mannose; GDP-4-acetamido-4,6-dideoxy-alpha-D-mannose; 3-Deoxy-D-glycero-D-galacto-non-2-ulopyranosonate; N-Acetylmuramic acid alpha-1-phosphate; 3-Deoxy-D-glycero-D-galacto-non-2-ulopyranosonate 9-phosphate; CMP-3-deoxy-D-glycero-D-galacto-non-2-ulopyranosonate; alpha-D-Galactosamine 1-phosphate; UDP-N-acetyl-alpha-D-xylosamine

The pathway described above: Amino sugar and nucleotide sugar metabolism - Chlamydia psittaci Mat116
KEGG pathway cpsa00520
Class: Metabolism > Carbohydrate metabolism

[Modules complete in this genome]
  UDP-GlcNAc biosynthesis, prokaryotes, Fru-6P => UDP-GlcNAc (M00909)
  UDP-MurNAc biosynthesis, Fru-6P => UDP-MurNAc (M00995)

[Related pathways]
  Glycolysis / Gluconeogenesis; Fructose and mannose metabolism; Starch and sucrose metabolism; Lipopolysaccharide biosynthesis; Peptidoglycan biosynthesis
